One subsystem of ModelinRefCondition_orot (SystemsBioinformatics/cbmpy), a genome-scale metabolic model of an organism or community that the file does not name: 6 reactions.
The model file names no subsystems; reactions are grouped by the subsystem or pathway that their identifiers have in BiGG, VMH, KEGG or MetaCyc, so a group may be only a fragment of its pathway.

reaction | equation | compartment | EC | gene rule | PMID
Glutamate Decarboxylase | H+ + L-Glutamate => CO2 + 4-Aminobutanoate | cytosol | 4.1.1.15 | - | -
glutamate dehydrogenase (NADP) | H2O + Nicotinamide adenine dinucleotide phosphate + L-Glutamate <=> H+ + Nicotinamide adenine dinucleotide phosphate - reduced + 2-Oxoglutarate + Ammonium | cytosol | 1.4.1.13, 1.4.1.3, 1.4.1.4 | - | -
glutamate synthase (NADH2) | H+ + Nicotinamide adenine dinucleotide - reduced + 2-Oxoglutarate + L-Glutamine => Nicotinamide adenine dinucleotide + 2 L-Glutamate | cytosol | 1.4.1.14 | - | -
glutamine synthetase | ATP + L-Glutamate + Ammonium => ADP + H+ + Phosphate + L-Glutamine | cytosol | 6.3.1.2 | - | -
glutaminase | H2O + L-Glutamine => L-Glutamate + Ammonium | cytosol | 1.4.1.13, 1.4.7.1, 3.5.1.2 | - | -
glutamyl-tRNA(Gln) amidotransferase | ATP + H2O + L-Glutamine + L-Glutamyl-tRNA(Gln) => ADP + H+ + Phosphate + L-Glutamate + L-Glutaminyl-tRNA(Gln) | cytosol | 6.3.5.7 | - | -

Subsystem: Glutamate metabolism